SRR9274569.asm1 (Gibbons-Lab/2021_microbiome_course_data): ATP-driven transport
Organism: an organism or community that the file does not name
12 reactions and 17 genes.
The model file names no subsystems; reactions are grouped by the subsystem or pathway that their identifiers have in BiGG, VMH, KEGG or MetaCyc, so a group may be only a fragment of its pathway.

reaction | equation | compartment | EC | gene rule | PMID
L-arginine transport via ABC system | L-Arginine [extracellular space] + ATP [cytosol] + H2O [cytosol] -> ADP [cytosol] + L-Arginine [cytosol] + H+ [cytosol] + Phosphate [cytosol] | several | 3.6.3.21 | k141_36_159 or k141_39_493 or k141_39_597 or k141_39_598 or (k141_39_597 and k141_39_598) or (k141_39_597 and k141_39_598 and k141_39_600) | -
L-asparagine transport via ABC system | L-Asparagine [extracellular space] + ATP [cytosol] + H2O [cytosol] -> ADP [cytosol] + L-Asparagine [cytosol] + H+ [cytosol] + Phosphate [cytosol] | several | - | k141_36_159 or k141_39_493 or k141_39_597 or k141_39_598 | -
Glycine transport via ABC system | ATP [cytosol] + Glycine [extracellular space] + H2O [cytosol] -> ADP [cytosol] + Glycine [cytosol] + H+ [cytosol] + Phosphate [cytosol] | several | - | k141_36_159 or k141_39_493 or k141_39_597 or k141_39_598 | -
L-lysine transport via ABC system | ATP [cytosol] + H2O [cytosol] + L-Lysine [extracellular space] -> ADP [cytosol] + H+ [cytosol] + L-Lysine [cytosol] + Phosphate [cytosol] | several | 3.6.3.21 | k141_36_159 or k141_39_493 or k141_39_524 or k141_39_597 or k141_39_598 | -
NAabc | ATP [cytosol] + H2O [cytosol] + Sodium [extracellular space] -> ADP [cytosol] + H+ [cytosol] + Sodium [cytosol] + Phosphate [cytosol] | several | - | k141_35_164 or k141_35_176 or k141_39_62 | -
NO3abc | ATP [cytosol] + H2O [cytosol] + Nitrate [extracellular space] -> ADP [cytosol] + H+ [cytosol] + Nitrate [cytosol] + Phosphate [cytosol] | several | - | k141_35_295 | -
PHEabc | ATP [cytosol] + H2O [cytosol] + L-Phenylalanine [extracellular space] -> ADP [cytosol] + H+ [cytosol] + L-Phenylalanine [cytosol] + Phosphate [cytosol] | several | - | k141_36_159 or k141_39_493 or k141_39_597 or k141_39_598 | -
Raffinose transport via ABC system (import) | ATP [cytosol] + H2O [cytosol] + Raffinose [extracellular space] -> ADP [cytosol] + H+ [cytosol] + Phosphate [cytosol] + Raffinose [cytosol] | several | - | k141_32_41 and k141_32_42 | -
L-serine transport via ABC system | ATP [cytosol] + H2O [cytosol] + L-Serine [extracellular space] -> ADP [cytosol] + H+ [cytosol] + Phosphate [cytosol] + L-Serine [cytosol] | several | - | k141_36_159 or k141_39_493 or k141_39_597 or k141_39_598 | -
L-threonine transport via ABC system | ATP [cytosol] + H2O [cytosol] + L-Threonine [extracellular space] -> ADP [cytosol] + H+ [cytosol] + Phosphate [cytosol] + L-Threonine [cytosol] | several | - | k141_36_159 or k141_39_493 or k141_39_597 or k141_39_598 or (k141_39_462 and k141_39_463 and k141_39_464 and k141_39_465 and k141_39_466) | -
TRPabc | ATP [cytosol] + H2O [cytosol] + L-Tryptophan [extracellular space] -> ADP [cytosol] + H+ [cytosol] + Phosphate [cytosol] + L-Tryptophan [cytosol] | several | - | k141_36_159 or k141_39_493 or k141_39_597 or k141_39_598 | -
TYRabc | ATP [cytosol] + H2O [cytosol] + L-Tyrosine [extracellular space] -> ADP [cytosol] + H+ [cytosol] + Phosphate [cytosol] + L-Tyrosine [cytosol] | several | - | k141_36_159 or k141_39_493 or k141_39_597 or k141_39_598 | -

Genes: k141_36_159, k141_39_493, k141_39_597, k141_39_598, k141_39_600, k141_39_524, k141_35_164, k141_35_176, k141_39_62, k141_35_295, k141_32_41, k141_32_42, k141_39_462, k141_39_463, k141_39_464, k141_39_465, k141_39_466